Galactose metabolism in Enterococcus faecalis Merz204
Subsystem of AGORA2 Enterococcus faecalis Merz204, a genome-scale metabolic model of Enterococcus faecalis Merz204, version 2.01. It holds 10 reactions and 19 genes.

1. 6-phospho-beta-galactosidase (6PGALSZ), EC 3.2.1.85
   H2O + Lactose 6-phosphate <-> 6-Phospho-D-galactose + D-glucose  (cytosol)

2. 6-phospho-beta-galactosidase (6PGALSZ2i), EC 3.2.1.85
   H2O + Lactose 6-phosphate <-> 6-Phospho-D-galactose + beta D-glucose  (cytosol)
   Genes: WU7_RS06010 or WU7_RS05705

3. galactose-6-phosphate isomerase (GAL6PI), EC 5.3.1.26
   6-Phospho-D-galactose <-> D-Tagatose 6-phosphate  (cytosol)
   Genes: (WU7_RS12165 or WU7_RS05675) or (WU7_RS05680 or WU7_RS12160)

4. b-galactosidase (LACZ), EC 3.2.1.23
   H2O + Lactose -> D-Galactose + D-glucose  (cytosol)
   Genes: WU7_RS12065

5. Galactokinase (GALK), EC 2.7.1.6
   ATP + D-Galactose -> ADP + D-galactopyranose 1-phosphate + H+  (cytosol)
   Genes: WU7_RS08800

6. Galactose-1-Phosphate Uridylyltransferase (GALT), EC 2.7.7.10, 2.7.7.64
   D-galactopyranose 1-phosphate + H+ + UTP <-> Diphosphate + UDP-D-galactose(2-)  (cytosol)
   Genes: WU7_RS08810 or WU7_RS15200

7. UDPglucose 4-Epimerase (UDPG4E), EC 5.1.3.2
   UDPglucose <-> UDP-D-galactose(2-)  (cytosol)
   Genes: WU7_RS15205 or WU7_RS12985 or WU7_RS06655 or WU7_RS08805

8. UDPglucose-Hexose-1-Phosphate Uridylyltransferase (UGLT), EC 2.7.7.12
   D-galactopyranose 1-phosphate + UDPglucose <-> D-Glucose 1-phosphate + UDP-D-galactose(2-)  (cytosol)

9. UTP-Glucose-1-Phosphate Uridylyltransferase (GALU), EC 2.7.7.9
   D-Glucose 1-phosphate + H+ + UTP <-> Diphosphate + UDPglucose  (cytosol)
   Genes: WU7_RS11790

10. Tagatose-bisphosphate aldolase (TGBPA), EC 4.1.2.40
   D-Tagatose 1,6-biphosphate <-> Dihydroxyacetone phosphate + Glyceraldehyde 3-phosphate  (cytosol)
   Genes: WU7_RS12075 or WU7_RS05995 or WU7_RS05690 or WU7_RS06925